One subsystem of P2_A4 (Mvgnu/glyclact), a genome-scale metabolic model of an organism or community that the file does not name: 5 reactions.
The model file names no subsystems; reactions are grouped by the subsystem or pathway that their identifiers have in BiGG, VMH, KEGG or MetaCyc, so a group may be only a fragment of its pathway.

reaction | equation | compartment | EC | gene rule | PMID
3 Hydroxyacyl ACPCoA Transacylase | (R)-3-Hydroxyoctanoyl-[acyl-carrier protein] + CoA ⇌ Acyl carrier protein + (R)-Hydroxyoctanoyl-CoA | cytosol | - | - | -
3 hydroxyacyl Coa dehydratase   3R  3 hydroxyoctanoyl CoA | (R)-Hydroxyoctanoyl-CoA ⇌ H2O + Trans-Oct-2-enoyl-CoA | cytosol | - | - | -
R 3 Hydroxyacid Acyl CoA Synthetase  C101 | 3 Hydroxy 4Z decenic acid + ATP + CoA → 3 Hydroxy 4Z decenoyl CoA + AMP + Diphosphate | cytosol | - | - | -
3 hydroxyacyl Coa dehydratase   R  3 hydroxy  4Z  decenyl CoA | 3 Hydroxy 4Z decenoyl CoA ⇌ 2 trans 4 cis decadienoyl CoA + H2O | cytosol | - | - | -
R 3 Hydroxyacid Acyl CoA Synthetase  C40 | ATP + (R)-3-Hydroxybutanoate + CoA → (R)-3-Hydroxybutyryl-CoA + AMP + Diphosphate | cytosol | - | - | -

Subsystem: PHAs Metabolism